modelKMX_PH20 (edkerk/pcSecYeastSpecies): Reactions with no subsystem (part 33 of 106)
Organism: an organism or community that the file does not name
17129 reactions and 738 genes.

7080. r_KLMA_60414_subunit_degradation
   655 ATP + 655 H2O + KLMA 60414 subunit => 655 H+ + 655 ADP + 655 phosphate + 34 L-glycine + 37 L-serine + 22 L-glutamate + 11 L-glutamine + 15 L-aspartate + 46 L-alanine + 18 L-asparagine + 14 L-arginine + 24 L-threonine + 13 L-cysteine + 4 L-tryptophan + 23 L-methionine + 52 L-leucine + 40 L-valine + 43 L-isoleucine + 33 L-lysine + 15 L-proline + 10 L-histidine + 28 L-phenylalanine + 23 L-tyrosine  (cytoplasm)

7081. KLMA_60414_cycle_accumulation
   KLMA_60414_misf => KLMA_60414_misf2  (endoplasmic reticulum)

7082. KLMA_60414 Mature
   KLMA_60414[Golgi] => KLMA 60414 mature[Golgi]  (Golgi)

7083. KLMA 60417 M9 ERAD2B
   KLMA_60417_M9_misf => KLMA_60417_M9_misf_G1  (endoplasmic reticulum)

7084. KLMA 60417 M9 GPImisfoldII
   KLMA_60417_M9_misf_G3 => KLMA_60417_M9_misf_G4  (endoplasmic reticulum)

7085. KLMA_60417_M9_Survaliancecplx formation of misfoled protein_Yos9p_Hrd3p_Hrd1p_Usa1p_Der1p
   KLMA_60417_M9_misf_G4 => KLMA_60417_M9_misf_G5  (endoplasmic reticulum)

7086. KLMA_60417_degradation_misfolding_c
   KLMA 60417 misfolding => KLMA 60417 subunit  (cytoplasm)

7087. r_KLMA_60417_subunit_degradation
   668 ATP + 668 H2O + KLMA 60417 subunit => 668 H+ + 668 ADP + 668 phosphate + 19 L-glycine + 29 L-serine + 29 L-glutamate + 18 L-glutamine + 33 L-aspartate + 34 L-alanine + 18 L-asparagine + 18 L-arginine + 25 L-threonine + 11 L-cysteine + 10 L-tryptophan + 22 L-methionine + 41 L-leucine + 40 L-valine + 34 L-isoleucine + 43 L-lysine + 29 L-proline + 10 L-histidine + 29 L-phenylalanine + 23 L-tyrosine  (cytoplasm)

7088. KLMA 60417 M9 cycle accumulation
   KLMA_60417_M9_misf => KLMA_60417_M9_misf2  (endoplasmic reticulum)

7089. KLMA 60417 M8 GLNG Golgi N linked glycosylation I sec Och1p complex
   GDP-alpha-D-mannose[Golgi] + KLMA 60417 M8[Golgi] => GDP[Golgi] + KLMA 60417 M8 GNG G1[Golgi]  (Golgi)

7090. KLMA 60417 M8 GLNG Golgi N linked glycosylation II sec MPOLI complex
   GDP-alpha-D-mannose[Golgi] + KLMA 60417 M8 GNG G1[Golgi] => GDP[Golgi] + KLMA 60417 M8 GNG G2[Golgi]  (Golgi)

7091. KLMA 60417 M8 GLNG Golgi N linked glycosylation III sec MPoLII complex
   7.8 GDP-alpha-D-mannose[Golgi] + KLMA 60417 M8 GNG G2[Golgi] => 7.8 GDP[Golgi] + KLMA 60417 M8 GNG G3[Golgi]  (Golgi)

7092. KLMA 60417 M8 GLNG Golgi N linked glycosylation II sec Mnn1p Mnn2p Mnn5p complex
   GDP-alpha-D-mannose[Golgi] + KLMA 60417 M8 GNG G3[Golgi] => GDP[Golgi] + KLMA 60417 M8 GNG G4[Golgi]  (Golgi)

7093. KLMA_60417_M8_GNG_G4 Mature
   KLMA 60417 M8 GNG G4[Golgi] => KLMA 60417 M8 GNG G4 mature[Golgi]  (Golgi)

7094. KLMA_60417_M8_GNG_G4_mature_GLER3_final demand
   KLMA_60417_mature => KLMA_60417_folding  (endoplasmic reticulum)

7095. KLMA 60419 GPI G6 OG M1 M9 ERAD2B
   KLMA_60419_GPI_G6_OG_M1_M9_misf => KLMA_60419_GPI_G6_OG_M1_M9_misf_G1  (endoplasmic reticulum)

7096. KLMA 60419 GPI G6 OG M1 M9 sec Cue1p Ubc6p Ubc7p Hrd1p Hrd3p Der1p complex
   KLMA_60419_GPI_G6_OG_M1_M9_misf_G4 => KLMA_60419_GPI_G6_OG_M1_M9_misf_G5  (endoplasmic reticulum)

7097. KLMA 60419 GPI G6 OG M1 M9 ERADM2 sec Cue1p Ubc6p Ubc7p Doa10p complex
   KLMA_60419_GPI_G6_OG_M1_M9_misf_G4 => KLMA_60419_GPI_G6_OG_M1_M9_misf_G5  (endoplasmic reticulum)

7098. KLMA_60419_degradation_misfolding_c
   KLMA 60419 misfolding => KLMA 60419 subunit  (cytoplasm)

7099. r_KLMA_60419_subunit_degradation
   685 ATP + 685 H2O + KLMA 60419 subunit => 685 H+ + 685 ADP + 685 phosphate + 25 L-glycine + 49 L-serine + 19 L-glutamate + 9 L-glutamine + 18 L-aspartate + 34 L-alanine + 23 L-asparagine + 13 L-arginine + 29 L-threonine + 4 L-cysteine + 5 L-tryptophan + 15 L-methionine + 80 L-leucine + 38 L-valine + 50 L-isoleucine + 26 L-lysine + 27 L-proline + 7 L-histidine + 40 L-phenylalanine + 17 L-tyrosine  (cytoplasm)

7100. KLMA 60419 GPI G6 OG M1 M9 cycle accumulation
   KLMA_60419_GPI_G6_OG_M1_M9_misf => KLMA_60419_GPI_G6_OG_M1_M9_misf2  (endoplasmic reticulum)

7101. KLMA 60419 GPI G6 OG M1 M8 GLNG Golgi N linked glycosylation I sec Och1p complex
   9 GDP-alpha-D-mannose[Golgi] + KLMA 60419 GPI G6 OG M1 M8[Golgi] => 9 GDP[Golgi] + KLMA 60419 GPI G6 OG M1 M8 GNG G1[Golgi]  (Golgi)

7102. KLMA 60419 GPI G6 OG M1 M8 GLNG Golgi N linked glycosylation II sec MPOLI complex
   9 GDP-alpha-D-mannose[Golgi] + KLMA 60419 GPI G6 OG M1 M8 GNG G1[Golgi] => 9 GDP[Golgi] + KLMA 60419 GPI G6 OG M1 M8 GNG G2[Golgi]  (Golgi)

7103. KLMA 60419 GPI G6 OG M1 M8 GLNG Golgi N linked glycosylation III sec MPoLII complex
   70.2 GDP-alpha-D-mannose[Golgi] + KLMA 60419 GPI G6 OG M1 M8 GNG G2[Golgi] => 70.2 GDP[Golgi] + KLMA 60419 GPI G6 OG M1 M8 GNG G3[Golgi]  (Golgi)

7104. KLMA 60419 GPI G6 OG M1 M8 GLNG Golgi N linked glycosylation II sec Mnn1p Mnn2p Mnn5p complex
   9 GDP-alpha-D-mannose[Golgi] + KLMA 60419 GPI G6 OG M1 M8 GNG G3[Golgi] => 9 GDP[Golgi] + KLMA 60419 GPI G6 OG M1 M8 GNG G4[Golgi]  (Golgi)

7105. KLMA 60419 GPI G6 OG M1 M8 GNG G4 GLOG Golgi O linked manosylation I sec Kre2p ktr1p ktr3p complex
   3 GDP-alpha-D-mannose[Golgi] + KLMA 60419 GPI G6 OG M1 M8 GNG G4[Golgi] => 3 GDP[Golgi] + KLMA 60419 GPI G6 OG M1 M8 GNG G4 GOG G1[Golgi]  (Golgi)

7106. KLMA 60419 GPI G6 OG M1 M8 GNG G4 GLOG Golgi O linked manosylation II sec Mnn1p complex
   2 GDP-alpha-D-mannose[Golgi] + KLMA 60419 GPI G6 OG M1 M8 GNG G4 GOG G1[Golgi] => 2 GDP[Golgi] + KLMA 60419 GPI G6 OG M1 M8 GNG G4 GOG G2[Golgi]  (Golgi)

7107. KLMA_60419_GPI_G6_OG_M1_M8_GNG_G4_GOG_G2 Mature
   KLMA 60419 GPI G6 OG M1 M8 GNG G4 GOG G2[Golgi] => KLMA 60419 GPI G6 OG M1 M8 GNG G4 GOG G2 mature[Golgi]  (Golgi)

7108. KLMA_60419_GPI_G6_OG_M1_M8_GNG_G4_GOG_G2_mature_GLER3_final demand
   KLMA_60419_mature => KLMA_60419_folding  (endoplasmic reticulum)

7109. KLMA_60420_DSB_PDI_II_PDI1_ERV2_Ero1p_complex Formation of folding complex with Kar2ATP and disulfide bond formation
   PDI-ox + KLMA_60420_Kar2ATPcplx => PDI + KLMA_60420_DSB  (endoplasmic reticulum)

7110. KLMA_60420_DSB_ER no real function3
   KLMA_60420_DSB_misf_G1 => KLMA_60420_DSB_misf_G2  (endoplasmic reticulum)

7111. KLMA_60420_DSB_ER no real function4
   KLMA_60420_DSB_misf_G2 => KLMA_60420_DSB_misf_G3  (endoplasmic reticulum)

7112. KLMA 60420 DSB GPImisfoldII
   KLMA_60420_DSB_misf_G3 => KLMA_60420_DSB_misf_G4  (endoplasmic reticulum)

7113. KLMA_60420_DSB_Survaliancecplx formation of misfoled protein_Yos9p_Hrd3p_Hrd1p_Usa1p_Der1p
   KLMA_60420_DSB_misf_G4 => KLMA_60420_DSB_misf_G5  (endoplasmic reticulum)

7114. KLMA 60420 DSB ERAD sec Dsk2p Rad23p Uba1p complex
   KLMA 60420 DSB misf G6 => KLMA 60420 misfolding  (cytoplasm)

7115. KLMA_60420_degradation_misfolding_c
   KLMA 60420 misfolding => KLMA 60420 subunit  (cytoplasm)

7116. r_KLMA_60420_subunit_degradation
   640 ATP + 640 H2O + KLMA 60420 subunit => 640 H+ + 640 ADP + 640 phosphate + 54 L-glycine + 28 L-serine + 39 L-glutamate + 13 L-glutamine + 22 L-aspartate + 46 L-alanine + 15 L-asparagine + 16 L-arginine + 25 L-threonine + 4 L-cysteine + L-tryptophan + 11 L-methionine + 41 L-leucine + 41 L-valine + 38 L-isoleucine + 43 L-lysine + 16 L-proline + 12 L-histidine + 15 L-phenylalanine + 14 L-tyrosine  (cytoplasm)

7117. KLMA_60420_DSB Mature
   KLMA 60420 DSB[Golgi] => KLMA 60420 DSB mature[Golgi]  (Golgi)

7118. KLMA 60426 M9 ERAD2B
   KLMA_60426_M9_misf => KLMA_60426_M9_misf_G1  (endoplasmic reticulum)

7119. KLMA 60426 M9 GPImisfoldII
   KLMA_60426_M9_misf_G3 => KLMA_60426_M9_misf_G4  (endoplasmic reticulum)

7120. KLMA 60426 M9 sec Cue1p Ubc6p Ubc7p Hrd1p Hrd3p Der1p complex
   KLMA_60426_M9_misf_G4 => KLMA_60426_M9_misf_G5  (endoplasmic reticulum)

7121. KLMA 60426 M9 ERADM2 sec Cue1p Ubc6p Ubc7p Doa10p complex
   KLMA_60426_M9_misf_G4 => KLMA_60426_M9_misf_G5  (endoplasmic reticulum)

7122. KLMA_60426_degradation_misfolding_c
   KLMA 60426 misfolding => KLMA 60426 subunit  (cytoplasm)

7123. r_KLMA_60426_subunit_degradation
   478 ATP + 478 H2O + KLMA 60426 subunit => 478 H+ + 478 ADP + 478 phosphate + 24 L-glycine + 25 L-serine + 32 L-glutamate + 8 L-glutamine + 18 L-aspartate + 19 L-alanine + 18 L-asparagine + 17 L-arginine + 16 L-threonine + 8 L-cysteine + 5 L-tryptophan + 13 L-methionine + 35 L-leucine + 23 L-valine + 26 L-isoleucine + 23 L-lysine + 13 L-proline + 11 L-histidine + 21 L-phenylalanine + 14 L-tyrosine  (cytoplasm)

7124. KLMA 60426 M9 cycle accumulation
   KLMA_60426_M9_misf => KLMA_60426_M9_misf2  (endoplasmic reticulum)

7125. KLMA 60426 M8 GLNG Golgi N linked glycosylation I sec Och1p complex
   3 GDP-alpha-D-mannose[Golgi] + KLMA 60426 M8[Golgi] => 3 GDP[Golgi] + KLMA 60426 M8 GNG G1[Golgi]  (Golgi)

7126. KLMA 60426 M8 GLNG Golgi N linked glycosylation II sec MPOLI complex
   3 GDP-alpha-D-mannose[Golgi] + KLMA 60426 M8 GNG G1[Golgi] => 3 GDP[Golgi] + KLMA 60426 M8 GNG G2[Golgi]  (Golgi)

7127. KLMA 60426 M8 GLNG Golgi N linked glycosylation III sec MPoLII complex
   23.4 GDP-alpha-D-mannose[Golgi] + KLMA 60426 M8 GNG G2[Golgi] => 23.4 GDP[Golgi] + KLMA 60426 M8 GNG G3[Golgi]  (Golgi)

7128. KLMA 60426 M8 GLNG Golgi N linked glycosylation II sec Mnn1p Mnn2p Mnn5p complex
   3 GDP-alpha-D-mannose[Golgi] + KLMA 60426 M8 GNG G3[Golgi] => 3 GDP[Golgi] + KLMA 60426 M8 GNG G4[Golgi]  (Golgi)

7129. KLMA_60426_M8_GNG_G4 Mature
   KLMA 60426 M8 GNG G4[Golgi] => KLMA 60426 M8 GNG G4 mature[Golgi]  (Golgi)

7130. KLMA_60426_M8_GNG_G4_mature_GLER3_final demand
   KLMA_60426_mature => KLMA_60426_folding  (endoplasmic reticulum)

7131. KLMA 60455 OG M1 M9 ERAD2B
   KLMA_60455_OG_M1_M9_misf => KLMA_60455_OG_M1_M9_misf_G1  (endoplasmic reticulum)

7132. KLMA 60455 OG M1 M9 GPImisfoldII
   KLMA_60455_OG_M1_M9_misf_G3 => KLMA_60455_OG_M1_M9_misf_G4  (endoplasmic reticulum)

7133. KLMA 60455 OG M1 M9 sec Cue1p Ubc6p Ubc7p Hrd1p Hrd3p Der1p complex
   KLMA_60455_OG_M1_M9_misf_G4 => KLMA_60455_OG_M1_M9_misf_G5  (endoplasmic reticulum)

7134. KLMA 60455 OG M1 M9 ERADM2 sec Cue1p Ubc6p Ubc7p Doa10p complex
   KLMA_60455_OG_M1_M9_misf_G4 => KLMA_60455_OG_M1_M9_misf_G5  (endoplasmic reticulum)

7135. KLMA_60455_degradation_misfolding_c
   KLMA 60455 misfolding => KLMA 60455 subunit  (cytoplasm)

7136. r_KLMA_60455_subunit_degradation
   804 ATP + 804 H2O + KLMA 60455 subunit => 804 H+ + 804 ADP + 804 phosphate + 47 L-glycine + 43 L-serine + 42 L-glutamate + 18 L-glutamine + 46 L-aspartate + 28 L-alanine + 33 L-asparagine + 21 L-arginine + 35 L-threonine + 5 L-cysteine + 18 L-tryptophan + 20 L-methionine + 62 L-leucine + 34 L-valine + 29 L-isoleucine + 41 L-lysine + 26 L-proline + 16 L-histidine + 28 L-phenylalanine + 28 L-tyrosine  (cytoplasm)

7137. KLMA 60455 OG M1 M9 cycle accumulation
   KLMA_60455_OG_M1_M9_misf => KLMA_60455_OG_M1_M9_misf2  (endoplasmic reticulum)

7138. KLMA 60455 OG M1 M8 GLNG Golgi N linked glycosylation I sec Och1p complex
   6 GDP-alpha-D-mannose[Golgi] + KLMA 60455 OG M1 M8[Golgi] => 6 GDP[Golgi] + KLMA 60455 OG M1 M8 GNG G1[Golgi]  (Golgi)

7139. KLMA 60455 OG M1 M8 GLNG Golgi N linked glycosylation II sec MPOLI complex
   6 GDP-alpha-D-mannose[Golgi] + KLMA 60455 OG M1 M8 GNG G1[Golgi] => 6 GDP[Golgi] + KLMA 60455 OG M1 M8 GNG G2[Golgi]  (Golgi)

7140. KLMA 60455 OG M1 M8 GLNG Golgi N linked glycosylation III sec MPoLII complex
   46.8 GDP-alpha-D-mannose[Golgi] + KLMA 60455 OG M1 M8 GNG G2[Golgi] => 46.8 GDP[Golgi] + KLMA 60455 OG M1 M8 GNG G3[Golgi]  (Golgi)

7141. KLMA 60455 OG M1 M8 GLNG Golgi N linked glycosylation II sec Mnn1p Mnn2p Mnn5p complex
   6 GDP-alpha-D-mannose[Golgi] + KLMA 60455 OG M1 M8 GNG G3[Golgi] => 6 GDP[Golgi] + KLMA 60455 OG M1 M8 GNG G4[Golgi]  (Golgi)

7142. KLMA 60455 OG M1 M8 GNG G4 GLOG Golgi O linked manosylation I sec Kre2p ktr1p ktr3p complex
   6 GDP-alpha-D-mannose[Golgi] + KLMA 60455 OG M1 M8 GNG G4[Golgi] => 6 GDP[Golgi] + KLMA 60455 OG M1 M8 GNG G4 GOG G1[Golgi]  (Golgi)

7143. KLMA 60455 OG M1 M8 GNG G4 GLOG Golgi O linked manosylation II sec Mnn1p complex
   4 GDP-alpha-D-mannose[Golgi] + KLMA 60455 OG M1 M8 GNG G4 GOG G1[Golgi] => 4 GDP[Golgi] + KLMA 60455 OG M1 M8 GNG G4 GOG G2[Golgi]  (Golgi)

7144. KLMA_60455_OG_M1_M8_GNG_G4_GOG_G2 Mature
   KLMA 60455 OG M1 M8 GNG G4 GOG G2[Golgi] => KLMA 60455 OG M1 M8 GNG G4 GOG G2 mature[Golgi]  (Golgi)

7145. KLMA_60455_OG_M1_M8_GNG_G4_GOG_G2_mature_GLER3_final demand
   KLMA_60455_mature => KLMA_60455_folding  (endoplasmic reticulum)

7146. KLMA_60457_ERAD2B
   KLMA_60457_misf => KLMA_60457_misf_G1  (endoplasmic reticulum)

7147. KLMA_60457_ER no real function3
   KLMA_60457_misf_G1 => KLMA_60457_misf_G2  (endoplasmic reticulum)

7148. KLMA_60457_ER no real function4
   KLMA_60457_misf_G2 => KLMA_60457_misf_G3  (endoplasmic reticulum)

7149. KLMA 60457 GPImisfoldII
   KLMA_60457_misf_G3 => KLMA_60457_misf_G4  (endoplasmic reticulum)

7150. KLMA_60457_Survaliancecplx formation of misfoled protein_Yos9p_Hrd3p_Hrd1p_Usa1p_Der1p
   KLMA_60457_misf_G4 => KLMA_60457_misf_G5  (endoplasmic reticulum)

7151. KLMA 60457 ERAD sec Dsk2p Rad23p Uba1p complex
   KLMA 60457 misf G6 => KLMA 60457 misfolding  (cytoplasm)

7152. KLMA_60457_degradation_misfolding_c
   KLMA 60457 misfolding => KLMA 60457 subunit  (cytoplasm)

7153. r_KLMA_60457_subunit_degradation
   262 ATP + 262 H2O + KLMA 60457 subunit => 262 H+ + 262 ADP + 262 phosphate + 15 L-glycine + 10 L-serine + 13 L-glutamate + 8 L-glutamine + 12 L-aspartate + 14 L-alanine + 10 L-asparagine + 5 L-arginine + 12 L-threonine + 4 L-tryptophan + 7 L-methionine + 21 L-leucine + 10 L-valine + 12 L-isoleucine + 9 L-lysine + 8 L-proline + 7 L-histidine + 12 L-phenylalanine + 14 L-tyrosine  (cytoplasm)

7154. KLMA_60457_cycle_accumulation
   KLMA_60457_misf => KLMA_60457_misf2  (endoplasmic reticulum)

7155. KLMA_60457 Mature
   KLMA_60457[Golgi] => KLMA 60457 mature[Golgi]  (Golgi)

7156. KLMA_60462 folding into m
   KLMA 60462 peptide => KLMA 60462 folding  (mitochondrion)

7157. KLMA_60462 Misfolding
   KLMA 60462 folding => KLMA 60462 misfolding  (mitochondrion)

7158. KLMA_60462 Misfolding
   KLMA 60462 misfolding => KLMA 60462 subunit  (mitochondrion)

7159. KLMA_60465_ERAD2B
   KLMA_60465_misf => KLMA_60465_misf_G1  (endoplasmic reticulum)

7160. KLMA_60465_ER no real function3
   KLMA_60465_misf_G1 => KLMA_60465_misf_G2  (endoplasmic reticulum)

7161. KLMA_60465_ER no real function4
   KLMA_60465_misf_G2 => KLMA_60465_misf_G3  (endoplasmic reticulum)

7162. KLMA 60465 GPImisfoldII
   KLMA_60465_misf_G3 => KLMA_60465_misf_G4  (endoplasmic reticulum)

7163. KLMA_60465_Survaliancecplx formation of misfoled protein_Yos9p_Hrd3p_Hrd1p_Usa1p_Der1p
   KLMA_60465_misf_G4 => KLMA_60465_misf_G5  (endoplasmic reticulum)

7164. KLMA 60465 ERAD sec Dsk2p Rad23p Uba1p complex
   KLMA 60465 misf G6 => KLMA 60465 misfolding  (cytoplasm)

7165. KLMA_60465_degradation_misfolding_c
   KLMA 60465 misfolding => KLMA 60465 subunit  (cytoplasm)

7166. r_KLMA_60465_subunit_degradation
   1115 ATP + 1115 H2O + KLMA 60465 subunit => 1115 H+ + 1115 ADP + 1115 phosphate + 46 L-glycine + 92 L-serine + 40 L-glutamate + 33 L-glutamine + 33 L-aspartate + 56 L-alanine + 33 L-asparagine + 20 L-arginine + 58 L-threonine + 8 L-cysteine + 12 L-tryptophan + 34 L-methionine + 92 L-leucine + 58 L-valine + 82 L-isoleucine + 48 L-lysine + 36 L-proline + 14 L-histidine + 41 L-phenylalanine + 23 L-tyrosine  (cytoplasm)

7167. KLMA_60465_cycle_accumulation
   KLMA_60465_misf => KLMA_60465_misf2  (endoplasmic reticulum)

7168. KLMA_60465 Mature
   KLMA_60465[Golgi] => KLMA 60465 mature[Golgi]  (Golgi)

7169. KLMA_60482 folding into m
   KLMA 60482 peptide => KLMA 60482 folding  (mitochondrion)

7170. KLMA_60482 Misfolding
   KLMA 60482 folding => KLMA 60482 misfolding  (mitochondrion)

7171. KLMA_60482 Misfolding
   KLMA 60482 misfolding => KLMA 60482 subunit  (mitochondrion)

7172. KLMA_60493 folding into n
   KLMA 60493 peptide => KLMA 60493 folding  (nucleus)

7173. KLMA_60493 Misfolding
   KLMA 60493 folding => KLMA 60493 misfolding  (nucleus)

7174. KLMA_60493 Misfolding
   KLMA 60493 misfolding => KLMA 60493 subunit  (nucleus)

7175. KLMA_60506_ERAD2B
   KLMA_60506_misf => KLMA_60506_misf_G1  (endoplasmic reticulum)

7176. KLMA_60506_ER no real function3
   KLMA_60506_misf_G1 => KLMA_60506_misf_G2  (endoplasmic reticulum)

7177. KLMA_60506_ER no real function4
   KLMA_60506_misf_G2 => KLMA_60506_misf_G3  (endoplasmic reticulum)

7178. KLMA 60506 GPImisfoldII
   KLMA_60506_misf_G3 => KLMA_60506_misf_G4  (endoplasmic reticulum)

7179. KLMA 60506 sec Cue1p Ubc6p Ubc7p Hrd1p Hrd3p Der1p complex
   KLMA_60506_misf_G4 => KLMA_60506_misf_G5  (endoplasmic reticulum)

7180. KLMA_60506_ERADM2_sec_Cue1p_Ubc6p_Ubc7p_Doa10p_complex
   KLMA_60506_misf_G4 => KLMA_60506_misf_G5  (endoplasmic reticulum)

7181. KLMA 60506 ERAD sec Dsk2p Rad23p Uba1p complex
   KLMA 60506 misf G6 => KLMA 60506 misfolding  (cytoplasm)

7182. KLMA_60506_degradation_misfolding_c
   KLMA 60506 misfolding => KLMA 60506 subunit  (cytoplasm)

7183. r_KLMA_60506_subunit_degradation
   453 ATP + 453 H2O + KLMA 60506 subunit => 453 H+ + 453 ADP + 453 phosphate + 25 L-glycine + 20 L-serine + 18 L-glutamate + 19 L-glutamine + 25 L-aspartate + 20 L-alanine + 16 L-asparagine + 14 L-arginine + 21 L-threonine + 3 L-cysteine + 3 L-tryptophan + 5 L-methionine + 40 L-leucine + 26 L-valine + 20 L-isoleucine + 26 L-lysine + 16 L-proline + 7 L-histidine + 10 L-phenylalanine + 16 L-tyrosine  (cytoplasm)

7184. KLMA_60506_cycle_accumulation
   KLMA_60506_misf => KLMA_60506_misf2  (endoplasmic reticulum)

7185. KLMA_60506 Mature
   KLMA_60506[Golgi] => KLMA 60506 mature[Golgi]  (Golgi)

7186. KLMA_60506_mature_GLER3_final demand
   KLMA_60506_mature => KLMA_60506_folding  (endoplasmic reticulum)

7187. KLMA_60507_ERAD2B
   KLMA_60507_misf => KLMA_60507_misf_G1  (endoplasmic reticulum)

7188. KLMA_60507_ER no real function3
   KLMA_60507_misf_G1 => KLMA_60507_misf_G2  (endoplasmic reticulum)

7189. KLMA_60507_ER no real function4
   KLMA_60507_misf_G2 => KLMA_60507_misf_G3  (endoplasmic reticulum)

7190. KLMA 60507 GPImisfoldII
   KLMA_60507_misf_G3 => KLMA_60507_misf_G4  (endoplasmic reticulum)

7191. KLMA_60507_Survaliancecplx formation of misfoled protein_Yos9p_Hrd3p_Hrd1p_Usa1p_Der1p
   KLMA_60507_misf_G4 => KLMA_60507_misf_G5  (endoplasmic reticulum)

7192. KLMA 60507 ERAD sec Dsk2p Rad23p Uba1p complex
   KLMA 60507 misf G6 => KLMA 60507 misfolding  (cytoplasm)

7193. KLMA_60507_degradation_misfolding_c
   KLMA 60507 misfolding => KLMA 60507 subunit  (cytoplasm)

7194. r_KLMA_60507_subunit_degradation
   1056 ATP + 1056 H2O + KLMA 60507 subunit => 1056 H+ + 1056 ADP + 1056 phosphate + 60 L-glycine + 100 L-serine + 40 L-glutamate + 28 L-glutamine + 29 L-aspartate + 57 L-alanine + 54 L-asparagine + 35 L-arginine + 44 L-threonine + 6 L-cysteine + 9 L-tryptophan + 20 L-methionine + 74 L-leucine + 53 L-valine + 48 L-isoleucine + 37 L-lysine + 30 L-proline + 16 L-histidine + 47 L-phenylalanine + 27 L-tyrosine  (cytoplasm)

7195. KLMA_60507_cycle_accumulation
   KLMA_60507_misf => KLMA_60507_misf2  (endoplasmic reticulum)

7196. KLMA_60507 Mature
   KLMA_60507[Golgi] => KLMA 60507 mature[Golgi]  (Golgi)

7197. KLMA 60515 M9 ERAD2B
   KLMA_60515_M9_misf => KLMA_60515_M9_misf_G1  (endoplasmic reticulum)

7198. KLMA 60515 M9 GPImisfoldII
   KLMA_60515_M9_misf_G3 => KLMA_60515_M9_misf_G4  (endoplasmic reticulum)

7199. KLMA_60515_M9_Survaliancecplx formation of misfoled protein_Yos9p_Hrd3p_Hrd1p_Usa1p_Der1p
   KLMA_60515_M9_misf_G4 => KLMA_60515_M9_misf_G5  (endoplasmic reticulum)

7200. KLMA_60515_degradation_misfolding_c
   KLMA 60515 misfolding => KLMA 60515 subunit  (cytoplasm)

7201. r_KLMA_60515_subunit_degradation
   348 ATP + 348 H2O + KLMA 60515 subunit => 348 H+ + 348 ADP + 348 phosphate + 19 L-glycine + 19 L-serine + 6 L-glutamate + 6 L-glutamine + 11 L-aspartate + 19 L-alanine + 12 L-asparagine + 11 L-arginine + 18 L-threonine + 4 L-cysteine + 5 L-tryptophan + 12 L-methionine + 19 L-leucine + 18 L-valine + 27 L-isoleucine + 18 L-lysine + 11 L-proline + 5 L-histidine + 14 L-phenylalanine + 15 L-tyrosine  (cytoplasm)

7202. KLMA 60515 M9 cycle accumulation
   KLMA_60515_M9_misf => KLMA_60515_M9_misf2  (endoplasmic reticulum)

7203. KLMA 60515 M8 GLNG Golgi N linked glycosylation I sec Och1p complex
   2 GDP-alpha-D-mannose[Golgi] + KLMA 60515 M8[Golgi] => 2 GDP[Golgi] + KLMA 60515 M8 GNG G1[Golgi]  (Golgi)

7204. KLMA 60515 M8 GLNG Golgi N linked glycosylation II sec MPOLI complex
   2 GDP-alpha-D-mannose[Golgi] + KLMA 60515 M8 GNG G1[Golgi] => 2 GDP[Golgi] + KLMA 60515 M8 GNG G2[Golgi]  (Golgi)

7205. KLMA 60515 M8 GLNG Golgi N linked glycosylation III sec MPoLII complex
   15.6 GDP-alpha-D-mannose[Golgi] + KLMA 60515 M8 GNG G2[Golgi] => 15.6 GDP[Golgi] + KLMA 60515 M8 GNG G3[Golgi]  (Golgi)

7206. KLMA 60515 M8 GLNG Golgi N linked glycosylation II sec Mnn1p Mnn2p Mnn5p complex
   2 GDP-alpha-D-mannose[Golgi] + KLMA 60515 M8 GNG G3[Golgi] => 2 GDP[Golgi] + KLMA 60515 M8 GNG G4[Golgi]  (Golgi)

7207. KLMA_60515_M8_GNG_G4 Mature
   KLMA 60515 M8 GNG G4[Golgi] => KLMA 60515 M8 GNG G4 mature[Golgi]  (Golgi)

7208. KLMA 60520 M9 ERAD2B
   KLMA_60520_M9_misf => KLMA_60520_M9_misf_G1  (endoplasmic reticulum)

7209. KLMA 60520 M9 GPImisfoldII
   KLMA_60520_M9_misf_G3 => KLMA_60520_M9_misf_G4  (endoplasmic reticulum)

7210. KLMA_60520_M9_Survaliancecplx formation of misfoled protein_Yos9p_Hrd3p_Hrd1p_Usa1p_Der1p
   KLMA_60520_M9_misf_G4 => KLMA_60520_M9_misf_G5  (endoplasmic reticulum)

7211. KLMA_60520_degradation_misfolding_c
   KLMA 60520 misfolding => KLMA 60520 subunit  (cytoplasm)

7212. r_KLMA_60520_subunit_degradation
   874 ATP + 874 H2O + KLMA 60520 subunit => 874 H+ + 874 ADP + 874 phosphate + 38 L-glycine + 50 L-serine + 33 L-glutamate + 19 L-glutamine + 22 L-aspartate + 34 L-alanine + 36 L-asparagine + 27 L-arginine + 40 L-threonine + 15 L-cysteine + 27 L-tryptophan + 18 L-methionine + 50 L-leucine + 57 L-valine + 42 L-isoleucine + 38 L-lysine + 23 L-proline + 20 L-histidine + 48 L-phenylalanine + 37 L-tyrosine  (cytoplasm)

7213. KLMA 60520 M9 cycle accumulation
   KLMA_60520_M9_misf => KLMA_60520_M9_misf2  (endoplasmic reticulum)

7214. KLMA 60520 M8 GLNG Golgi N linked glycosylation I sec Och1p complex
   5 GDP-alpha-D-mannose[Golgi] + KLMA 60520 M8[Golgi] => 5 GDP[Golgi] + KLMA 60520 M8 GNG G1[Golgi]  (Golgi)

7215. KLMA 60520 M8 GLNG Golgi N linked glycosylation II sec MPOLI complex
   5 GDP-alpha-D-mannose[Golgi] + KLMA 60520 M8 GNG G1[Golgi] => 5 GDP[Golgi] + KLMA 60520 M8 GNG G2[Golgi]  (Golgi)

7216. KLMA 60520 M8 GLNG Golgi N linked glycosylation III sec MPoLII complex
   39 GDP-alpha-D-mannose[Golgi] + KLMA 60520 M8 GNG G2[Golgi] => 39 GDP[Golgi] + KLMA 60520 M8 GNG G3[Golgi]  (Golgi)

7217. KLMA 60520 M8 GLNG Golgi N linked glycosylation II sec Mnn1p Mnn2p Mnn5p complex
   5 GDP-alpha-D-mannose[Golgi] + KLMA 60520 M8 GNG G3[Golgi] => 5 GDP[Golgi] + KLMA 60520 M8 GNG G4[Golgi]  (Golgi)

7218. KLMA_60520_M8_GNG_G4 Mature
   KLMA 60520 M8 GNG G4[Golgi] => KLMA 60520 M8 GNG G4 mature[Golgi]  (Golgi)

7219. KLMA_60527 folding into m
   KLMA 60527 peptide => KLMA 60527 folding  (mitochondrion)

7220. KLMA_60527 Misfolding
   KLMA 60527 folding => KLMA 60527 misfolding  (mitochondrion)

7221. KLMA_60527 Misfolding
   KLMA 60527 misfolding => KLMA 60527 subunit  (mitochondrion)

7222. KLMA_60529 folding into m
   KLMA 60529 peptide => KLMA 60529 folding  (mitochondrion)

7223. KLMA_60529 Misfolding
   KLMA 60529 folding => KLMA 60529 misfolding  (mitochondrion)

7224. KLMA_60529 Misfolding
   KLMA 60529 misfolding => KLMA 60529 subunit  (mitochondrion)

7225. KLMA_60531_ERAD2B
   KLMA_60531_misf => KLMA_60531_misf_G1  (endoplasmic reticulum)

7226. KLMA_60531_ER no real function3
   KLMA_60531_misf_G1 => KLMA_60531_misf_G2  (endoplasmic reticulum)

7227. KLMA_60531_ER no real function4
   KLMA_60531_misf_G2 => KLMA_60531_misf_G3  (endoplasmic reticulum)

7228. KLMA 60531 GPImisfoldII
   KLMA_60531_misf_G3 => KLMA_60531_misf_G4  (endoplasmic reticulum)

7229. KLMA_60531_Survaliancecplx formation of misfoled protein_Yos9p_Hrd3p_Hrd1p_Usa1p_Der1p
   KLMA_60531_misf_G4 => KLMA_60531_misf_G5  (endoplasmic reticulum)

7230. KLMA 60531 ERAD sec Dsk2p Rad23p Uba1p complex
   KLMA 60531 misf G6 => KLMA 60531 misfolding  (cytoplasm)

7231. KLMA_60531_degradation_misfolding_c
   KLMA 60531 misfolding => KLMA 60531 subunit  (cytoplasm)

7232. r_KLMA_60531_subunit_degradation
   399 ATP + 399 H2O + KLMA 60531 subunit => 399 H+ + 399 ADP + 399 phosphate + 21 L-glycine + 36 L-serine + 9 L-glutamate + 11 L-glutamine + 7 L-aspartate + 21 L-alanine + 18 L-asparagine + 11 L-arginine + 22 L-threonine + 3 L-cysteine + 4 L-tryptophan + 9 L-methionine + 39 L-leucine + 14 L-valine + 24 L-isoleucine + 22 L-lysine + 7 L-proline + 6 L-histidine + 9 L-phenylalanine + 15 L-tyrosine  (cytoplasm)

7233. KLMA_60531_cycle_accumulation
   KLMA_60531_misf => KLMA_60531_misf2  (endoplasmic reticulum)

7234. KLMA_60531 Mature
   KLMA_60531[Golgi] => KLMA 60531 mature[Golgi]  (Golgi)

7235. KLMA_60541 folding into m
   KLMA 60541 peptide => KLMA 60541 folding  (mitochondrion)

7236. KLMA_60541 Misfolding
   KLMA 60541 folding => KLMA 60541 misfolding  (mitochondrion)

7237. KLMA_60541 Misfolding
   KLMA 60541 misfolding => KLMA 60541 subunit  (mitochondrion)

7238. KLMA_60542_ERAD2B
   KLMA_60542_misf => KLMA_60542_misf_G1  (endoplasmic reticulum)

7239. KLMA_60542_ER no real function3
   KLMA_60542_misf_G1 => KLMA_60542_misf_G2  (endoplasmic reticulum)

7240. KLMA_60542_ER no real function4
   KLMA_60542_misf_G2 => KLMA_60542_misf_G3  (endoplasmic reticulum)

7241. KLMA 60542 GPImisfoldII
   KLMA_60542_misf_G3 => KLMA_60542_misf_G4  (endoplasmic reticulum)

7242. KLMA_60542_Survaliancecplx formation of misfoled protein_Yos9p_Hrd3p_Hrd1p_Usa1p_Der1p
   KLMA_60542_misf_G4 => KLMA_60542_misf_G5  (endoplasmic reticulum)

7243. KLMA 60542 ERAD sec Dsk2p Rad23p Uba1p complex
   KLMA 60542 misf G6 => KLMA 60542 misfolding  (cytoplasm)

7244. KLMA_60542_degradation_misfolding_c
   KLMA 60542 misfolding => KLMA 60542 subunit  (cytoplasm)

7245. r_KLMA_60542_subunit_degradation
   386 ATP + 386 H2O + KLMA 60542 subunit => 386 H+ + 386 ADP + 386 phosphate + 17 L-glycine + 14 L-serine + 18 L-glutamate + 12 L-glutamine + 14 L-aspartate + 29 L-alanine + 14 L-asparagine + 20 L-arginine + 17 L-threonine + 5 L-cysteine + 3 L-tryptophan + 10 L-methionine + 28 L-leucine + 21 L-valine + 17 L-isoleucine + 17 L-lysine + 14 L-proline + 5 L-histidine + 9 L-phenylalanine + 14 L-tyrosine  (cytoplasm)

7246. KLMA_60542_cycle_accumulation
   KLMA_60542_misf => KLMA_60542_misf2  (endoplasmic reticulum)

7247. KLMA_60542 Mature
   KLMA_60542[Golgi] => KLMA 60542 mature[Golgi]  (Golgi)

7248. KLMA_60542_mature_GLER3_final demand
   KLMA_60542_mature => KLMA_60542_folding  (endoplasmic reticulum)

7249. KLMA 60553 OG M1 ERAD2B
   KLMA_60553_OG_M1_misf => KLMA_60553_OG_M1_misf_G1  (endoplasmic reticulum)

7250. KLMA_60553_OG_M1_ER no real function3
   KLMA_60553_OG_M1_misf_G1 => KLMA_60553_OG_M1_misf_G2  (endoplasmic reticulum)

7251. KLMA_60553_OG_M1_ER no real function4
   KLMA_60553_OG_M1_misf_G2 => KLMA_60553_OG_M1_misf_G3  (endoplasmic reticulum)

7252. KLMA 60553 OG M1 GPImisfoldII
   KLMA_60553_OG_M1_misf_G3 => KLMA_60553_OG_M1_misf_G4  (endoplasmic reticulum)

7253. KLMA_60553_OG_M1_Survaliancecplx formation of misfoled protein_Yos9p_Hrd3p_Hrd1p_Usa1p_Der1p
   KLMA_60553_OG_M1_misf_G4 => KLMA_60553_OG_M1_misf_G5  (endoplasmic reticulum)

7254. KLMA_60553_degradation_misfolding_c
   KLMA 60553 misfolding => KLMA 60553 subunit  (cytoplasm)

7255. r_KLMA_60553_subunit_degradation
   695 ATP + 695 H2O + KLMA 60553 subunit => 695 H+ + 695 ADP + 695 phosphate + 47 L-glycine + 25 L-serine + 42 L-glutamate + 15 L-glutamine + 37 L-aspartate + 31 L-alanine + 20 L-asparagine + 19 L-arginine + 35 L-threonine + 3 L-cysteine + 12 L-tryptophan + 14 L-methionine + 47 L-leucine + 17 L-valine + 33 L-isoleucine + 37 L-lysine + 33 L-proline + 13 L-histidine + 28 L-phenylalanine + 28 L-tyrosine  (cytoplasm)

7256. KLMA 60553 OG M1 cycle accumulation
   KLMA_60553_OG_M1_misf => KLMA_60553_OG_M1_misf2  (endoplasmic reticulum)

7257. KLMA 60553 OG M1 GLOG Golgi O linked manosylation I sec Kre2p ktr1p ktr3p complex
   3 GDP-alpha-D-mannose[Golgi] + KLMA 60553 OG M1[Golgi] => 3 GDP[Golgi] + KLMA 60553 OG M1 GOG G1[Golgi]  (Golgi)

7258. KLMA 60553 OG M1 GLOG Golgi O linked manosylation II sec Mnn1p complex
   2 GDP-alpha-D-mannose[Golgi] + KLMA 60553 OG M1 GOG G1[Golgi] => 2 GDP[Golgi] + KLMA 60553 OG M1 GOG G2[Golgi]  (Golgi)

7259. KLMA_60553_OG_M1_GOG_G2 Mature
   KLMA 60553 OG M1 GOG G2[Golgi] => KLMA 60553 OG M1 GOG G2 mature[Golgi]  (Golgi)

7260. KLMA_60556_ERAD2B
   KLMA_60556_misf => KLMA_60556_misf_G1  (endoplasmic reticulum)

7261. KLMA_60556_ER no real function3
   KLMA_60556_misf_G1 => KLMA_60556_misf_G2  (endoplasmic reticulum)

7262. KLMA_60556_ER no real function4
   KLMA_60556_misf_G2 => KLMA_60556_misf_G3  (endoplasmic reticulum)

7263. KLMA 60556 GPImisfoldII
   KLMA_60556_misf_G3 => KLMA_60556_misf_G4  (endoplasmic reticulum)

7264. KLMA_60556_Survaliancecplx formation of misfoled protein_Yos9p_Hrd3p_Hrd1p_Usa1p_Der1p
   KLMA_60556_misf_G4 => KLMA_60556_misf_G5  (endoplasmic reticulum)

7265. KLMA 60556 ERAD sec Dsk2p Rad23p Uba1p complex
   KLMA 60556 misf G6 => KLMA 60556 misfolding  (cytoplasm)

7266. KLMA_60556_degradation_misfolding_c
   KLMA 60556 misfolding => KLMA 60556 subunit  (cytoplasm)

7267. r_KLMA_60556_subunit_degradation
   733 ATP + 733 H2O + KLMA 60556 subunit => 733 H+ + 733 ADP + 733 phosphate + 45 L-glycine + 50 L-serine + 20 L-glutamate + 15 L-glutamine + 25 L-aspartate + 48 L-alanine + 24 L-asparagine + 16 L-arginine + 38 L-threonine + 11 L-cysteine + 17 L-tryptophan + 13 L-methionine + 54 L-leucine + 47 L-valine + 49 L-isoleucine + 24 L-lysine + 21 L-proline + 6 L-histidine + 22 L-phenylalanine + 20 L-tyrosine  (cytoplasm)

7268. KLMA_60556_cycle_accumulation
   KLMA_60556_misf => KLMA_60556_misf2  (endoplasmic reticulum)

7269. KLMA_60556 Mature
   KLMA_60556[Golgi] => KLMA 60556 mature[Golgi]  (Golgi)

7270. KLMA_60557 folding into vm
   KLMA_60557_peptide => KLMA_60557_folding  (vacuolar membrane)

7271. KLMA_60557 Misfolding
   KLMA_60557_folding => KLMA_60557_misfolding  (vacuolar membrane)

7272. KLMA_60557 Misfolding
   KLMA_60557_misfolding => KLMA_60557_subunit  (vacuolar membrane)

7273. KLMA 60558 M9 ERAD2B
   KLMA_60558_M9_misf => KLMA_60558_M9_misf_G1  (endoplasmic reticulum)

7274. KLMA 60558 M9 GPImisfoldII
   KLMA_60558_M9_misf_G3 => KLMA_60558_M9_misf_G4  (endoplasmic reticulum)

7275. KLMA_60558_M9_Survaliancecplx formation of misfoled protein_Yos9p_Hrd3p_Hrd1p_Usa1p_Der1p
   KLMA_60558_M9_misf_G4 => KLMA_60558_M9_misf_G5  (endoplasmic reticulum)

7276. KLMA_60558_degradation_misfolding_c
   KLMA 60558 misfolding => KLMA 60558 subunit  (cytoplasm)

7277. r_KLMA_60558_subunit_degradation
   709 ATP + 709 H2O + KLMA 60558 subunit => 709 H+ + 709 ADP + 709 phosphate + 47 L-glycine + 45 L-serine + 21 L-glutamate + 16 L-glutamine + 13 L-aspartate + 54 L-alanine + 18 L-asparagine + 13 L-arginine + 24 L-threonine + 10 L-cysteine + 4 L-tryptophan + 21 L-methionine + 56 L-leucine + 54 L-valine + 42 L-isoleucine + 27 L-lysine + 15 L-proline + 7 L-histidine + 39 L-phenylalanine + 21 L-tyrosine  (cytoplasm)

7278. KLMA 60558 M9 cycle accumulation
   KLMA_60558_M9_misf => KLMA_60558_M9_misf2  (endoplasmic reticulum)

7279. KLMA 60558 M8 GLNG Golgi N linked glycosylation I sec Och1p complex
   3 GDP-alpha-D-mannose[Golgi] + KLMA 60558 M8[Golgi] => 3 GDP[Golgi] + KLMA 60558 M8 GNG G1[Golgi]  (Golgi)

7280. KLMA 60558 M8 GLNG Golgi N linked glycosylation II sec MPOLI complex
   3 GDP-alpha-D-mannose[Golgi] + KLMA 60558 M8 GNG G1[Golgi] => 3 GDP[Golgi] + KLMA 60558 M8 GNG G2[Golgi]  (Golgi)

7281. KLMA 60558 M8 GLNG Golgi N linked glycosylation III sec MPoLII complex
   23.4 GDP-alpha-D-mannose[Golgi] + KLMA 60558 M8 GNG G2[Golgi] => 23.4 GDP[Golgi] + KLMA 60558 M8 GNG G3[Golgi]  (Golgi)

7282. KLMA 60558 M8 GLNG Golgi N linked glycosylation II sec Mnn1p Mnn2p Mnn5p complex
   3 GDP-alpha-D-mannose[Golgi] + KLMA 60558 M8 GNG G3[Golgi] => 3 GDP[Golgi] + KLMA 60558 M8 GNG G4[Golgi]  (Golgi)

7283. KLMA_60558_M8_GNG_G4 Mature
   KLMA 60558 M8 GNG G4[Golgi] => KLMA 60558 M8 GNG G4 mature[Golgi]  (Golgi)

7284. KLMA 70001 M9 ERAD2B
   KLMA_70001_M9_misf => KLMA_70001_M9_misf_G1  (endoplasmic reticulum)

7285. KLMA 70001 M9 GPImisfoldII
   KLMA_70001_M9_misf_G3 => KLMA_70001_M9_misf_G4  (endoplasmic reticulum)

7286. KLMA_70001_M9_Survaliancecplx formation of misfoled protein_Yos9p_Hrd3p_Hrd1p_Usa1p_Der1p
   KLMA_70001_M9_misf_G4 => KLMA_70001_M9_misf_G5  (endoplasmic reticulum)

7287. KLMA_70001_degradation_misfolding_c
   KLMA 70001 misfolding => KLMA 70001 subunit  (cytoplasm)

7288. r_KLMA_70001_subunit_degradation
   709 ATP + 709 H2O + KLMA 70001 subunit => 709 H+ + 709 ADP + 709 phosphate + 48 L-glycine + 45 L-serine + 21 L-glutamate + 16 L-glutamine + 12 L-aspartate + 54 L-alanine + 18 L-asparagine + 13 L-arginine + 24 L-threonine + 10 L-cysteine + 4 L-tryptophan + 21 L-methionine + 56 L-leucine + 54 L-valine + 42 L-isoleucine + 27 L-lysine + 15 L-proline + 7 L-histidine + 39 L-phenylalanine + 21 L-tyrosine  (cytoplasm)

7289. KLMA 70001 M9 cycle accumulation
   KLMA_70001_M9_misf => KLMA_70001_M9_misf2  (endoplasmic reticulum)

7290. KLMA 70001 M8 GLNG Golgi N linked glycosylation I sec Och1p complex
   3 GDP-alpha-D-mannose[Golgi] + KLMA 70001 M8[Golgi] => 3 GDP[Golgi] + KLMA 70001 M8 GNG G1[Golgi]  (Golgi)

7291. KLMA 70001 M8 GLNG Golgi N linked glycosylation II sec MPOLI complex
   3 GDP-alpha-D-mannose[Golgi] + KLMA 70001 M8 GNG G1[Golgi] => 3 GDP[Golgi] + KLMA 70001 M8 GNG G2[Golgi]  (Golgi)

7292. KLMA 70001 M8 GLNG Golgi N linked glycosylation III sec MPoLII complex
   23.4 GDP-alpha-D-mannose[Golgi] + KLMA 70001 M8 GNG G2[Golgi] => 23.4 GDP[Golgi] + KLMA 70001 M8 GNG G3[Golgi]  (Golgi)

7293. KLMA 70001 M8 GLNG Golgi N linked glycosylation II sec Mnn1p Mnn2p Mnn5p complex
   3 GDP-alpha-D-mannose[Golgi] + KLMA 70001 M8 GNG G3[Golgi] => 3 GDP[Golgi] + KLMA 70001 M8 GNG G4[Golgi]  (Golgi)

7294. KLMA_70001_M8_GNG_G4 Mature
   KLMA 70001 M8 GNG G4[Golgi] => KLMA 70001 M8 GNG G4 mature[Golgi]  (Golgi)

7295. KLMA 70003 OG M1 M9 ERAD2B
   KLMA_70003_OG_M1_M9_misf => KLMA_70003_OG_M1_M9_misf_G1  (endoplasmic reticulum)

7296. KLMA 70003 OG M1 M9 GPImisfoldII
   KLMA_70003_OG_M1_M9_misf_G3 => KLMA_70003_OG_M1_M9_misf_G4  (endoplasmic reticulum)

7297. KLMA_70003_OG_M1_M9_Survaliancecplx formation of misfoled protein_Yos9p_Hrd3p_Hrd1p_Usa1p_Der1p
   KLMA_70003_OG_M1_M9_misf_G4 => KLMA_70003_OG_M1_M9_misf_G5  (endoplasmic reticulum)

7298. KLMA_70003_degradation_misfolding_c
   KLMA 70003 misfolding => KLMA 70003 subunit  (cytoplasm)

7299. r_KLMA_70003_subunit_degradation
   650 ATP + 650 H2O + KLMA 70003 subunit => 650 H+ + 650 ADP + 650 phosphate + 35 L-glycine + 48 L-serine + 23 L-glutamate + 17 L-glutamine + 11 L-aspartate + 34 L-alanine + 19 L-asparagine + 15 L-arginine + 33 L-threonine + 5 L-cysteine + 3 L-tryptophan + 13 L-methionine + 53 L-leucine + 35 L-valine + 48 L-isoleucine + 25 L-lysine + 20 L-proline + 7 L-histidine + 39 L-phenylalanine + 18 L-tyrosine  (cytoplasm)

7300. KLMA 70003 OG M1 M9 cycle accumulation
   KLMA_70003_OG_M1_M9_misf => KLMA_70003_OG_M1_M9_misf2  (endoplasmic reticulum)

7301. KLMA 70003 OG M1 M8 GLNG Golgi N linked glycosylation I sec Och1p complex
   2 GDP-alpha-D-mannose[Golgi] + KLMA 70003 OG M1 M8[Golgi] => 2 GDP[Golgi] + KLMA 70003 OG M1 M8 GNG G1[Golgi]  (Golgi)

7302. KLMA 70003 OG M1 M8 GLNG Golgi N linked glycosylation II sec MPOLI complex
   2 GDP-alpha-D-mannose[Golgi] + KLMA 70003 OG M1 M8 GNG G1[Golgi] => 2 GDP[Golgi] + KLMA 70003 OG M1 M8 GNG G2[Golgi]  (Golgi)

7303. KLMA 70003 OG M1 M8 GLNG Golgi N linked glycosylation III sec MPoLII complex
   15.6 GDP-alpha-D-mannose[Golgi] + KLMA 70003 OG M1 M8 GNG G2[Golgi] => 15.6 GDP[Golgi] + KLMA 70003 OG M1 M8 GNG G3[Golgi]  (Golgi)

7304. KLMA 70003 OG M1 M8 GLNG Golgi N linked glycosylation II sec Mnn1p Mnn2p Mnn5p complex
   2 GDP-alpha-D-mannose[Golgi] + KLMA 70003 OG M1 M8 GNG G3[Golgi] => 2 GDP[Golgi] + KLMA 70003 OG M1 M8 GNG G4[Golgi]  (Golgi)

7305. KLMA 70003 OG M1 M8 GNG G4 GLOG Golgi O linked manosylation I sec Kre2p ktr1p ktr3p complex
   3 GDP-alpha-D-mannose[Golgi] + KLMA 70003 OG M1 M8 GNG G4[Golgi] => 3 GDP[Golgi] + KLMA 70003 OG M1 M8 GNG G4 GOG G1[Golgi]  (Golgi)

7306. KLMA 70003 OG M1 M8 GNG G4 GLOG Golgi O linked manosylation II sec Mnn1p complex
   2 GDP-alpha-D-mannose[Golgi] + KLMA 70003 OG M1 M8 GNG G4 GOG G1[Golgi] => 2 GDP[Golgi] + KLMA 70003 OG M1 M8 GNG G4 GOG G2[Golgi]  (Golgi)

7307. KLMA_70003_OG_M1_M8_GNG_G4_GOG_G2 Mature
   KLMA 70003 OG M1 M8 GNG G4 GOG G2[Golgi] => KLMA 70003 OG M1 M8 GNG G4 GOG G2 mature[Golgi]  (Golgi)

7308. KLMA_70007_ERAD2B
   KLMA_70007_misf => KLMA_70007_misf_G1  (endoplasmic reticulum)

7309. KLMA_70007_ER no real function3
   KLMA_70007_misf_G1 => KLMA_70007_misf_G2  (endoplasmic reticulum)

7310. KLMA_70007_ER no real function4
   KLMA_70007_misf_G2 => KLMA_70007_misf_G3  (endoplasmic reticulum)

7311. KLMA 70007 GPImisfoldII
   KLMA_70007_misf_G3 => KLMA_70007_misf_G4  (endoplasmic reticulum)

7312. KLMA_70007_Survaliancecplx formation of misfoled protein_Yos9p_Hrd3p_Hrd1p_Usa1p_Der1p
   KLMA_70007_misf_G4 => KLMA_70007_misf_G5  (endoplasmic reticulum)

7313. KLMA 70007 ERAD sec Dsk2p Rad23p Uba1p complex
   KLMA 70007 misf G6 => KLMA 70007 misfolding  (cytoplasm)

7314. KLMA_70007_degradation_misfolding_c
   KLMA 70007 misfolding => KLMA 70007 subunit  (cytoplasm)

7315. r_KLMA_70007_subunit_degradation
   674 ATP + 674 H2O + KLMA 70007 subunit => 674 H+ + 674 ADP + 674 phosphate + 51 L-glycine + 47 L-serine + 18 L-glutamate + 7 L-glutamine + 14 L-aspartate + 45 L-alanine + 26 L-asparagine + 18 L-arginine + 30 L-threonine + 14 L-cysteine + 15 L-tryptophan + 19 L-methionine + 48 L-leucine + 38 L-valine + 36 L-isoleucine + 14 L-lysine + 16 L-proline + 7 L-histidine + 34 L-phenylalanine + 23 L-tyrosine  (cytoplasm)

7316. KLMA_70007_cycle_accumulation
   KLMA_70007_misf => KLMA_70007_misf2  (endoplasmic reticulum)

7317. KLMA_70007 Mature
   KLMA_70007[Golgi] => KLMA 70007 mature[Golgi]  (Golgi)